Carbapenem biosynthesis - Geobacillus sp. LC300
KEGG pathway gel00332
Organism: Geobacillus sp. LC300 (Prokaryotes > Bacteria > Bacilli > Geobacillus)
Genes are placed on KEGG's reference pathway by orthology. The organism may not use every step.
Only part of this genome's gene assignments is listed here.
Class: Metabolism > Biosynthesis of other secondary metabolites

[Reactions]
- L-Glutamate => L-Glutamyl 5-phosphate. ATP + L-Glutamate <=> ADP + L-Glutamyl 5-phosphate (R00239, EC 2.7.2.11). Catalysed by glutamate 5-kinase: IB49_02045.
- L-Glutamyl 5-phosphate => L-Glutamate 5-semialdehyde. L-Glutamate 5-semialdehyde + Orthophosphate + NADP+ <=> L-Glutamyl 5-phosphate + NADPH + H+ (R03313, EC 1.2.1.41). Catalysed by glutamate-5-semialdehyde dehydrogenase: proA (IB49_02050).
